A KEGG organism pathway
Organism: Mycoplasma haemocanis (Prokaryotes > Bacteria > Mycoplasmatota > Mycoplasma)
The steps and any description are KEGG's general ones. This genome's genes are matched to them by orthology.
Only part of this genome's gene assignments is listed here.

Reaction sequence 1:
1. Glycerone phosphate <=> D-Glyceraldehyde 3-phosphate. D-Glyceraldehyde 3-phosphate <=> Glycerone phosphate (R01015, EC 5.3.1.1). Catalysed by triosephosphate isomerase (TIM): tpiA (MHC_05725).
2. D-Glyceraldehyde 3-phosphate <=> 3-Phospho-D-glyceroyl phosphate. D-Glyceraldehyde 3-phosphate + Orthophosphate + NAD+ <=> 3-Phospho-D-glyceroyl phosphate + NADH + H+ (R01061, EC 1.2.1.12). Catalysed by glyceraldehyde 3-phosphate dehydrogenase (phosphorylating): gapA (MHC_01005).
3. 3-Phospho-D-glyceroyl phosphate <=> 3-Phospho-D-glycerate. ATP + 3-Phospho-D-glycerate <=> ADP + 3-Phospho-D-glyceroyl phosphate (R01512, EC 2.7.2.3). Catalysed by phosphoglycerate kinase: pgk (MHC_01010).
4. 3-Phospho-D-glycerate <=> 2-Phospho-D-glycerate. 2-Phospho-D-glycerate <=> 3-Phospho-D-glycerate (R01518, EC 5.4.2.12). Catalysed by 2,3-bisphosphoglycerate-independent phosphoglycerate mutase: gpmI (MHC_05720).
5. 2-Phospho-D-glycerate <=> Phosphoenolpyruvate. 2-Phospho-D-glycerate <=> Phosphoenolpyruvate + H2O (R00658, EC 4.2.1.11). Catalysed by enolase 1/2/3: eno (MHC_05480).
6. Phosphoenolpyruvate => Pyruvate. ATP + Pyruvate <=> ADP + Phosphoenolpyruvate (R00200, EC 2.7.1.40). Catalysed by pyruvate kinase: pyk (MHC_05470).

Reaction sequence 2 (genes listed for only part of it):
1. D-Ribulose 5-phosphate + Formaldehyde <=> D-arabino-Hex-3-ulose 6-phosphate. Reaction R05338.
2. D-arabino-Hex-3-ulose 6-phosphate <=> D-Fructose 6-phosphate. Reaction R05339.
3. D-Fructose 6-phosphate <=> D-Fructose 1,6-bisphosphate. ATP + D-Fructose 6-phosphate <=> ADP + D-Fructose 1,6-bisphosphate (R00756, EC 2.7.1.11). Catalysed by 6-phosphofructokinase 1: pfkA (MHC_05475).
4. D-Fructose 1,6-bisphosphate <=> D-Glyceraldehyde 3-phosphate. D-Fructose 1,6-bisphosphate <=> Glycerone phosphate + D-Glyceraldehyde 3-phosphate (R01068, EC 4.1.2.13). Catalysed by fructose-bisphosphate aldolase, class II: fba (MHC_00225).

Further reactions:
* L-Methionine => S-Adenosyl-L-methionine. Orthophosphate + Diphosphate + S-Adenosyl-L-methionine <=> ATP + L-Methionine + H2O (R00177, EC 2.5.1.6). Catalysed by S-adenosylmethionine synthetase: metK (MHC_05675).
* D-Ribose 5-phosphate => 5-Phospho-alpha-D-ribose 1-diphosphate. ATP + D-Ribose 5-phosphate <=> AMP + 5-Phospho-alpha-D-ribose 1-diphosphate (R01049, EC 2.7.6.1). Catalysed by ribose-phosphate pyrophosphokinase: prs (MHC_00060).
* Glycine <=> L-Serine. 5,10-Methylenetetrahydrofolate + Glycine + H2O <=> Tetrahydrofolate + L-Serine (R00945, EC 2.1.2.1). Catalysed by glycine hydroxymethyltransferase: glyA (MHC_00450).

Name of this pathway: Biosynthesis of amino acids - Mycoplasma haemocanis
KEGG pathway mhe01230
Class: Pathway map

This map presents a modular architecture of the biosynthesis pathways of twenty amino acids, which may be viewed as consisting of the core part and its extensions. The core part is the KEGG module for conversion of three-carbon compounds from glyceraldehyde-3P to pyruvate, together with the pathways around serine and glycine. This KEGG module is the most conserved one in the KEGG MODULE database and is found in almost all the completely sequenced genomes. The extensions are the pathways containing the reaction modules RM001, RM033, RM032, and RM002 for biosynthesis of branched-chain amino acids (left) and basic amino acids (bottom), and the pathways for biosynthesis of histidine and aromatic amino acids (top right). It is interesting to note that the so-called essential amino acids that cannot be synthesized in human and other organisms generally appear in these extensions. Furthermore, the bottom extension of basic amino acids appears to be most divergent containing multiple pathways for lysine biosynthesis and multiple gene sets for arginine biosynthesis.

Modules complete in this genome:
* Glycolysis, core module involving three-carbon compounds (M00002)
* PRPP biosynthesis, ribose-5P => PRPP (M00005)
